A KEGG organism pathway
Organism: Pipistrellus kuhlii (Kuhl's pipistrelle) (Eukaryotes > Animals > Mammals > Chiroptera) (part 2 of 2)
Derived from the reference map by orthology, which does not show that the pathway is active here.

Reaction sequence 2
(25) Butanoyl-CoA <=> Crotonoyl-CoA. Butanoyl-CoA + FAD <=> FADH2 + Crotonoyl-CoA (R01175, EC 1.3.3.6, 1.3.8.1, 1.3.8.7). Catalysed by acyl-CoA oxidase: ACOX1, ACOX3; butyryl-CoA dehydrogenase: ACADS; acyl-CoA dehydrogenase: ACADM; short-chain 2-methylacyl-CoA dehydrogenase: ACADSB.
(26) Crotonoyl-CoA <=> (S)-3-Hydroxybutanoyl-CoA. (S)-3-Hydroxybutanoyl-CoA <=> Crotonoyl-CoA + H2O (R03026, EC 4.2.1.17). Catalysed by enoyl-CoA hydratase: ECHS1; enoyl-CoA hydratase / 3-hydroxyacyl-CoA dehydrogenase / 3,2-trans-enoyl-CoA isomerase: EHHADH; enoyl-CoA hydratase / long-chain 3-hydroxyacyl-CoA dehydrogenase: HADHA.
(27) (S)-3-Hydroxybutanoyl-CoA <=> Acetoacetyl-CoA. (S)-3-Hydroxybutanoyl-CoA + NAD+ <=> Acetoacetyl-CoA + NADH + H+ (R01975, EC 1.1.1.35). Catalysed by 3-hydroxyacyl-CoA dehydrogenase: HADH; enoyl-CoA hydratase / 3-hydroxyacyl-CoA dehydrogenase / 3,2-trans-enoyl-CoA isomerase: EHHADH.
(28) Acetoacetyl-CoA <=> Acetyl-CoA. 2 Acetyl-CoA <=> CoA + Acetoacetyl-CoA (R00238, EC 2.3.1.16, 2.3.1.9). Catalysed by acetyl-CoA C-acetyltransferase: ACAT2, ACAT1; acetyl-CoA acyltransferase 2: ACAA2; acetyl-CoA acyltransferase: HADHB; acetyl-CoA acyltransferase 1: ACAA1.

Reaction sequence 3
(1) Acyl-CoA + Acetyl-CoA => 3-Oxoacyl-CoA. Acyl-CoA + Acetyl-CoA <=> CoA + 3-Oxoacyl-CoA (R00391, EC 2.3.1.16). Catalysed by acetyl-CoA acyltransferase 2: ACAA2; acetyl-CoA acyltransferase: HADHB.
(2) 3-Oxoacyl-CoA => (3S)-3-Hydroxyacyl-CoA. (3S)-3-Hydroxyacyl-CoA + NAD+ <=> 3-Oxoacyl-CoA + NADH + H+ (R01778, EC 1.1.1.211, 1.1.1.35). Catalysed by 3-hydroxyacyl-CoA dehydrogenase: HADH; enoyl-CoA hydratase / long-chain 3-hydroxyacyl-CoA dehydrogenase: HADHA.
(3) (3S)-3-Hydroxyacyl-CoA => trans-2,3-Dehydroacyl-CoA. (3S)-3-Hydroxyacyl-CoA <=> trans-2,3-Dehydroacyl-CoA + H2O (R02685, EC 4.2.1.17). Catalysed by enoyl-CoA hydratase: ECHS1; enoyl-CoA hydratase / long-chain 3-hydroxyacyl-CoA dehydrogenase: HADHA.
(4) trans-2,3-Dehydroacyl-CoA => Acyl-CoA. Acyl-CoA + NADP+ <=> trans-2,3-Dehydroacyl-CoA + NADPH + H+ (R07162, EC 1.3.1.38). Catalysed by mitochondrial enoyl-[acyl-carrier protein] reductase / trans-2-enoyl-CoA reductase: MECR.
(5) From the substrate of step 1: Butanoyl-CoA + Acetyl-CoA <=> 3-Oxohexanoyl-CoA. Reaction R01177 (ACAT2, ACAT1, ACAA2, HADHB, ACAA1), as in step 24 of reaction sequence 2.
(6) 3-Oxohexanoyl-CoA <=> (S)-Hydroxyhexanoyl-CoA. Reaction R04748 (HADH, EHHADH, HADHA), as in step 23 of reaction sequence 2.
(7) (S)-Hydroxyhexanoyl-CoA <=> trans-Hex-2-enoyl-CoA. Reaction R04749 (ECHS1, EHHADH, HADHA), as in step 22 of reaction sequence 2.
(8) trans-Hex-2-enoyl-CoA => Hexanoyl-CoA. trans-Hex-2-enoyl-CoA + NADPH + H+ <=> Hexanoyl-CoA + NADP+ (R06985, EC 1.3.1.38). Catalysed by mitochondrial enoyl-[acyl-carrier protein] reductase / trans-2-enoyl-CoA reductase: MECR.
(9) Hexanoyl-CoA + Acetyl-CoA <=> 3-Oxooctanoyl-CoA. Reaction R04747 (ACAA2, HADHB, ACAA1), as in step 20 of reaction sequence 2.
(10) 3-Oxooctanoyl-CoA <=> (S)-3-Hydroxyoctanoyl-CoA. Reaction R04745 (HADH, EHHADH, HADHA), as in step 19 of reaction sequence 2.
(11) (S)-3-Hydroxyoctanoyl-CoA <=> trans-Oct-2-enoyl-CoA. Reaction R04746 (ECHS1, EHHADH, HADHA), as in step 18 of reaction sequence 2.
(12) trans-Oct-2-enoyl-CoA => Octanoyl-CoA. Octanoyl-CoA + NADP+ <=> trans-Oct-2-enoyl-CoA + NADPH + H+ (R03776, EC 1.3.1.38). Catalysed by mitochondrial enoyl-[acyl-carrier protein] reductase / trans-2-enoyl-CoA reductase: MECR.
(13) Octanoyl-CoA + Acetyl-CoA <=> 3-Oxodecanoyl-CoA. Reaction R03778 (ACAA2, HADHB, ACAA1), as in step 16 of reaction sequence 2.
(14) 3-Oxodecanoyl-CoA <=> (S)-Hydroxydecanoyl-CoA. Reaction R04743 (HADH, EHHADH, HADHA), as in step 15 of reaction sequence 2.
(15) (S)-Hydroxydecanoyl-CoA <=> trans-Dec-2-enoyl-CoA. Reaction R04744 (ECHS1, EHHADH, HADHA), as in step 14 of reaction sequence 2.
(16) trans-Dec-2-enoyl-CoA => Decanoyl-CoA. Decanoyl-CoA + NADP+ <=> trans-Dec-2-enoyl-CoA + NADPH + H+ (R04753, EC 1.3.1.38). Catalysed by mitochondrial enoyl-[acyl-carrier protein] reductase / trans-2-enoyl-CoA reductase: MECR.
(17) Decanoyl-CoA + Acetyl-CoA <=> 3-Oxododecanoyl-CoA. Reaction R04742 (ACAA2, HADHB, ACAA1), as in step 12 of reaction sequence 2.
(18) 3-Oxododecanoyl-CoA <=> (S)-3-Hydroxydodecanoyl-CoA. Reaction R04741 (HADH, EHHADH, HADHA), as in step 11 of reaction sequence 2.
(19) (S)-3-Hydroxydodecanoyl-CoA <=> 2-trans-Dodecenoyl-CoA. Reaction R04170 (ECHS1, EHHADH, HADHA), as in step 10 of reaction sequence 2.
(20) 2-trans-Dodecenoyl-CoA => Lauroyl-CoA. Lauroyl-CoA + NADP+ <=> 2-trans-Dodecenoyl-CoA + NADPH + H+ (R03856, EC 1.3.1.38). Catalysed by mitochondrial enoyl-[acyl-carrier protein] reductase / trans-2-enoyl-CoA reductase: MECR.
(21) Lauroyl-CoA + Acetyl-CoA <=> 3-Oxotetradecanoyl-CoA. Reaction R03858 (ACAA2, HADHB, ACAA1), as in step 8 of reaction sequence 2.
(22) 3-Oxotetradecanoyl-CoA <=> (S)-3-Hydroxytetradecanoyl-CoA. Reaction R04739 (HADH, EHHADH, HADHA), as in step 7 of reaction sequence 2.
(23) (S)-3-Hydroxytetradecanoyl-CoA <=> trans-Tetradec-2-enoyl-CoA. Reaction R04740 (ECHS1, EHHADH, HADHA), as in step 6 of reaction sequence 2.
(24) trans-Tetradec-2-enoyl-CoA => Tetradecanoyl-CoA. Tetradecanoyl-CoA + NADP+ <=> trans-Tetradec-2-enoyl-CoA + NADPH + H+ (R03989, EC 1.3.1.38). Catalysed by mitochondrial enoyl-[acyl-carrier protein] reductase / trans-2-enoyl-CoA reductase: MECR.
(25) Tetradecanoyl-CoA + Acetyl-CoA <=> 3-Oxopalmitoyl-CoA. Reaction R03991 (ACAA2, HADHB, ACAA1), as in step 4 of reaction sequence 2.
(26) 3-Oxopalmitoyl-CoA <=> (S)-3-Hydroxyhexadecanoyl-CoA. Reaction R04737 (HADH, EHHADH, HADHA), as in step 3 of reaction sequence 2.
(27) (S)-3-Hydroxyhexadecanoyl-CoA <=> trans-Hexadec-2-enoyl-CoA. Reaction R04738 (ECHS1, EHHADH, HADHA), as in step 2 of reaction sequence 2.
(28) trans-Hexadec-2-enoyl-CoA => Palmitoyl-CoA. Palmitoyl-CoA + NADP+ <=> trans-Hexadec-2-enoyl-CoA + NADPH + H+ (R01278, EC 1.3.1.38). Catalysed by mitochondrial enoyl-[acyl-carrier protein] reductase / trans-2-enoyl-CoA reductase: MECR.

Reaction sequence 4
(1) (6Z,9Z,12Z,15Z,18Z,21Z)-Tetracosahexaenoyl-CoA => (2E,6Z,9Z,12Z,15Z,18Z,21Z)-Tetracosaheptaenoyl-CoA. (6Z,9Z,12Z,15Z,18Z,21Z)-Tetracosahexaenoyl-CoA + Oxygen <=> (2E,6Z,9Z,12Z,15Z,18Z,21Z)-Tetracosaheptaenoyl-CoA + Hydrogen peroxide (R07934, EC 1.3.3.6). Catalysed by acyl-CoA oxidase: ACOX1, ACOX3.
(2) (2E,6Z,9Z,12Z,15Z,18Z,21Z)-Tetracosaheptaenoyl-CoA => (3R,6Z,9Z,12Z,15Z,18Z,21Z)-3-Hydroxytetracosahexaenoyl-CoA. (3R,6Z,9Z,12Z,15Z,18Z,21Z)-3-Hydroxytetracosahexaenoyl-CoA <=> (2E,6Z,9Z,12Z,15Z,18Z,21Z)-Tetracosaheptaenoyl-CoA + H2O (R07935, EC 4.2.1.119). Catalysed by (3R)-3-hydroxyacyl-CoA dehydrogenase / 3a,7a,12a-trihydroxy-5b-cholest-24-enoyl-CoA hydratase / enoyl-CoA hydratase 2: HSD17B4 (118703106).
(3) (3R,6Z,9Z,12Z,15Z,18Z,21Z)-3-Hydroxytetracosahexaenoyl-CoA => (6Z,9Z,12Z,15Z,18Z,21Z)-3-Oxotetracosahexaenoyl-CoA. (3R,6Z,9Z,12Z,15Z,18Z,21Z)-3-Hydroxytetracosahexaenoyl-CoA + NAD+ <=> (6Z,9Z,12Z,15Z,18Z,21Z)-3-Oxotetracosahexaenoyl-CoA + NADH + H+ (R07936, EC 1.1.1.-). Catalysed by (3R)-3-hydroxyacyl-CoA dehydrogenase / 3a,7a,12a-trihydroxy-5b-cholest-24-enoyl-CoA hydratase / enoyl-CoA hydratase 2: HSD17B4.
(4) (6Z,9Z,12Z,15Z,18Z,21Z)-3-Oxotetracosahexaenoyl-CoA => (4Z,7Z,10Z,13Z,16Z,19Z)-Docosahexaenoyl-CoA. (4Z,7Z,10Z,13Z,16Z,19Z)-Docosahexaenoyl-CoA + Acetyl-CoA <=> CoA + (6Z,9Z,12Z,15Z,18Z,21Z)-3-Oxotetracosahexaenoyl-CoA (R07937, EC 2.3.1.16, 2.3.1.176). Catalysed by acetyl-CoA acyltransferase 1: ACAA1; sterol carrier protein 2: SCP2 (118724423).
(5) New starting compound: (6Z,9Z,12Z,15Z,18Z)-Tetracosapentaenoyl-CoA => (2E,6Z,9Z,12Z,15Z,18Z)-Tetracosahexaenoyl-CoA. (6Z,9Z,12Z,15Z,18Z)-Tetracosapentaenoyl-CoA + Oxygen <=> (2E,6Z,9Z,12Z,15Z,18Z)-Tetracosahexaenoyl-CoA + Hydrogen peroxide (R07950, EC 1.3.3.6). Catalysed by acyl-CoA oxidase: ACOX1, ACOX3.
(6) (2E,6Z,9Z,12Z,15Z,18Z)-Tetracosahexaenoyl-CoA => (3R,6Z,9Z,12Z,15Z,18Z)-3-Hydroxytetracosapentaenoyl-CoA. (3R,6Z,9Z,12Z,15Z,18Z)-3-Hydroxytetracosapentaenoyl-CoA <=> (2E,6Z,9Z,12Z,15Z,18Z)-Tetracosahexaenoyl-CoA + H2O (R07951, EC 4.2.1.119). Catalysed by (3R)-3-hydroxyacyl-CoA dehydrogenase / 3a,7a,12a-trihydroxy-5b-cholest-24-enoyl-CoA hydratase / enoyl-CoA hydratase 2: HSD17B4.
(7) (3R,6Z,9Z,12Z,15Z,18Z)-3-Hydroxytetracosapentaenoyl-CoA => (6Z,9Z,12Z,15Z,18Z)-3-Oxotetracosapentaenoyl-CoA. (3R,6Z,9Z,12Z,15Z,18Z)-3-Hydroxytetracosapentaenoyl-CoA + NAD+ <=> (6Z,9Z,12Z,15Z,18Z)-3-Oxotetracosapentaenoyl-CoA + NADH + H+ (R07952, EC 1.1.1.-). Catalysed by (3R)-3-hydroxyacyl-CoA dehydrogenase / 3a,7a,12a-trihydroxy-5b-cholest-24-enoyl-CoA hydratase / enoyl-CoA hydratase 2: HSD17B4.
(8) (6Z,9Z,12Z,15Z,18Z)-3-Oxotetracosapentaenoyl-CoA => (4Z,7Z,10Z,13Z,16Z)-Docosapentaenoyl-CoA. (4Z,7Z,10Z,13Z,16Z)-Docosapentaenoyl-CoA + Acetyl-CoA <=> CoA + (6Z,9Z,12Z,15Z,18Z)-3-Oxotetracosapentaenoyl-CoA (R07953, EC 2.3.1.16, 2.3.1.176). Catalysed by acetyl-CoA acyltransferase 1: ACAA1; sterol carrier protein 2: SCP2.

Reaction sequence 5
(1) Acetyl-CoA => Malonyl-CoA. ATP + Acetyl-CoA + HCO3- <=> ADP + Orthophosphate + Malonyl-CoA (R00742, EC 6.4.1.2). Catalysed by acetyl-CoA carboxylase / biotin carboxylase 1: ACACA (118726635).
(2) Malonyl-CoA => Malonyl-[acyl-carrier protein]. Malonyl-CoA + Acyl-carrier protein <=> CoA + Malonyl-[acyl-carrier protein] (R01626, EC 2.3.1.39, 2.3.1.85). Catalysed by [acyl-carrier-protein] S-malonyltransferase: MCAT (118712069); fatty acid synthase, animal type: FASN.
(3) From the substrate of step 1: Acetyl-CoA => Acetyl-[acyl-carrier protein]. Acetyl-CoA + Acyl-carrier protein <=> CoA + Acetyl-[acyl-carrier protein] (R01624, EC 2.3.1.85). Catalysed by fatty acid synthase, animal type: FASN.
(4) Acetyl-[acyl-carrier protein] + Malonyl-[acyl-carrier protein] => Acetoacetyl-[acp]. Reaction R04355 (FASN, OXSM), as in step 1 of reaction sequence 1.

Further reactions
- Hexadecanoic acid => Palmitoyl-CoA. ATP + Hexadecanoic acid + CoA <=> AMP + Palmitoyl-CoA + Diphosphate (R01280, EC 6.2.1.3). Catalysed by long-chain-fatty-acid---CoA ligase: ACSL3 (118709101), ACSL6 (118711198), ACSL5 (118719485), 118722454, ACSL4 (118728142), ACSL1 (118729121); long-chain-fatty-acid---CoA ligase: ACSBG1 (118719736), ACSBG2 (118731223).
- Hexadecanoyl-[acp] => Hexadecanoic acid. Hexadecanoyl-[acp] + H2O <=> Acyl-carrier protein + Hexadecanoic acid (R01706, EC 2.3.1.85). Catalysed by fatty acid synthase, animal type: FASN.
- Hexadecanoyl-[acp] => 3-Oxostearoyl-[acp]. Hexadecanoyl-[acp] + Malonyl-[acyl-carrier protein] <=> 3-Oxostearoyl-[acp] + Acyl-carrier protein + CO2 (R07762, EC 2.3.1.179, 2.3.1.199). Catalysed by 3-oxoacyl-[acyl-carrier-protein] synthase II: OXSM; elongation of very long chain fatty acids protein 6: ELOVL6 (118702707).
- Palmitoyl-CoA => Hexadecanoic acid. Palmitoyl-CoA + H2O <=> CoA + Hexadecanoic acid (R01274, EC 3.1.2.22). Catalysed by palmitoyl-protein thioesterase: PPT2 (118706039), PPT1 (118724940).
- Palmitoyl-CoA => 3-Oxostearoyl-CoA. Malonyl-CoA + Palmitoyl-CoA <=> 3-Oxostearoyl-CoA + CoA + CO2 (R07758, EC 2.3.1.199). Catalysed by elongation of very long chain fatty acids protein 6: ELOVL6.
- 3-Oxostearoyl-CoA => 3-Hydroxyoctadecanoyl-CoA. 3-Oxostearoyl-CoA + NADPH + H+ <=> 3-Hydroxyoctadecanoyl-CoA + NADP+ (R07759, EC 1.1.1.330). Catalysed by 17beta-estradiol 17-dehydrogenase / very-long-chain 3-oxoacyl-CoA reductase: 118706806, HSD17B12 (118713576).
- 3-Hydroxyoctadecanoyl-CoA => (2E)-Octadecenoyl-CoA. 3-Hydroxyoctadecanoyl-CoA <=> (2E)-Octadecenoyl-CoA + H2O (R07760, EC 4.2.1.134). Catalysed by very-long-chain (3R)-3-hydroxyacyl-CoA dehydratase: HACD4 (118716623), HACD3 (118719393), HACD2 (118724364), HACD1 (118730883).
- (2E)-Octadecenoyl-CoA => Stearoyl-CoA. (2E)-Octadecenoyl-CoA + NADPH + H+ <=> Stearoyl-CoA + NADP+ (R07761, EC 1.3.1.93). Catalysed by very-long-chain enoyl-CoA reductase: TECR (118706496).
- Links Stearoyl-CoA and Oleoyl-CoA. Stearoyl-CoA + 2 Ferrocytochrome b5 + Oxygen + 2 H+ <=> Oleoyl-CoA + 2 Ferricytochrome b5 + 2 H2O (R02222, EC 1.14.19.1). Catalysed by stearoyl-CoA desaturase (Delta-9 desaturase): SCD5 (118704564), SCD (118719410).
- Linoleoyl-CoA => gamma-Linolenoyl-CoA. Linoleoyl-CoA + 2 Ferrocytochrome b5 + Oxygen + 2 H+ <=> gamma-Linolenoyl-CoA + 2 Ferricytochrome b5 + 2 H2O (R03814, EC 1.14.19.3). Catalysed by acyl-CoA 6-desaturase (Delta-6 desaturase): FADS2 (118707198).
- (9Z,12Z,15Z)-Octadecatrienoyl-CoA => (6Z,9Z,12Z,15Z)-Octadecatetraenoyl-CoA. (9Z,12Z,15Z)-Octadecatrienoyl-CoA + 2 Ferrocytochrome b5 + Oxygen + 2 H+ <=> (6Z,9Z,12Z,15Z)-Octadecatetraenoyl-CoA + 2 Ferricytochrome b5 + 2 H2O (R07933, EC 1.14.19.3). Catalysed by acyl-CoA 6-desaturase (Delta-6 desaturase): FADS2.
- Oleoyl-CoA => (6Z,9Z)-Octadecadienoyl-CoA. Oleoyl-CoA + 2 Ferrocytochrome b5 + Oxygen + 2 H+ <=> (6Z,9Z)-Octadecadienoyl-CoA + 2 Ferricytochrome b5 + 2 H2O (R12167, EC 1.14.19.3). Catalysed by acyl-CoA 6-desaturase (Delta-6 desaturase): FADS2.
- L-Palmitoylcarnitine => Palmitoyl-CoA. Palmitoyl-CoA + L-Carnitine <=> CoA + L-Palmitoylcarnitine (R01923, EC 2.3.1.21). Catalysed by carnitine O-palmitoyltransferase 1, liver isoform: CPT1A (118712857); carnitine O-palmitoyltransferase 2: CPT2 (118722909); carnitine O-palmitoyltransferase 1, muscle isoform: CPT1B (118714754); carnitine O-palmitoyltransferase 1, brain isoform: CPT1C (118712188).
- (9Z,12Z,15Z,18Z,21Z)-Tetracosapentaenoyl-CoA => (6Z,9Z,12Z,15Z,18Z,21Z)-Tetracosahexaenoyl-CoA. (9Z,12Z,15Z,18Z,21Z)-Tetracosapentaenoyl-CoA + 2 Ferrocytochrome b5 + Oxygen + 2 H+ <=> (6Z,9Z,12Z,15Z,18Z,21Z)-Tetracosahexaenoyl-CoA + 2 Ferricytochrome b5 + 2 H2O (R11110, EC 1.14.19.3). Catalysed by acyl-CoA 6-desaturase (Delta-6 desaturase): FADS2.
- (9Z,12Z,15Z,18Z)-Tetracosatetraenoyl-CoA => (6Z,9Z,12Z,15Z,18Z)-Tetracosapentaenoyl-CoA. (9Z,12Z,15Z,18Z)-Tetracosatetraenoyl-CoA + 2 Ferrocytochrome b5 + Oxygen + 2 H+ <=> (6Z,9Z,12Z,15Z,18Z)-Tetracosapentaenoyl-CoA + 2 Ferricytochrome b5 + 2 H2O (R11111, EC 1.14.19.3). Catalysed by acyl-CoA 6-desaturase (Delta-6 desaturase): FADS2.
- Icosenoyl-CoA => (8Z,11Z)-Icosadienoyl-CoA. Icosenoyl-CoA + 2 Ferrocytochrome b5 + Oxygen + 2 H+ <=> (8Z,11Z)-Icosadienoyl-CoA + 2 Ferricytochrome b5 + 2 H2O (R12168, EC 1.14.19.3). Catalysed by acyl-CoA 6-desaturase (Delta-6 desaturase): FADS2.
- (8Z,11Z)-Icosadienoyl-CoA => (5Z,8Z,11Z)-Icosatrienoyl-CoA. (8Z,11Z)-Icosadienoyl-CoA + 2 Ferrocytochrome b5 + Oxygen + 2 H+ <=> (5Z,8Z,11Z)-Icosatrienoyl-CoA + 2 Ferricytochrome b5 + 2 H2O (R12169, EC 1.14.19.44). Catalysed by acyl-CoA (8-3)-desaturase (Delta-5 desaturase): FADS1 (118707199).
- (11Z,14Z,17Z)-Icosatrienoyl-CoA => (8Z,11Z,14Z,17Z)-Icosatetraenoyl-CoA. (11Z,14Z,17Z)-Icosatrienoyl-CoA + 2 Ferrocytochrome b5 + Oxygen + 2 H+ <=> (8Z,11Z,14Z,17Z)-Icosatetraenoyl-CoA + 2 Ferricytochrome b5 + 2 H2O (R12170, EC 1.14.19.3). Catalysed by acyl-CoA 6-desaturase (Delta-6 desaturase): FADS2.
- (8Z,11Z,14Z,17Z)-Icosatetraenoyl-CoA => (5Z,8Z,11Z,14Z,17Z)-Icosapentaenoyl-CoA. (8Z,11Z,14Z,17Z)-Icosatetraenoyl-CoA + 2 Ferrocytochrome b5 + Oxygen + 2 H+ <=> (5Z,8Z,11Z,14Z,17Z)-Icosapentaenoyl-CoA + 2 Ferricytochrome b5 + 2 H2O (R11060, EC 1.14.19.44). Catalysed by acyl-CoA (8-3)-desaturase (Delta-5 desaturase): FADS1.
- (11Z,14Z)-Icosadienoyl-CoA => 8,11,14-Eicosatrienoyl-CoA. (11Z,14Z)-Icosadienoyl-CoA + 2 Ferrocytochrome b5 + Oxygen + 2 H+ <=> 8,11,14-Eicosatrienoyl-CoA + 2 Ferricytochrome b5 + 2 H2O (R12171, EC 1.14.19.3). Catalysed by acyl-CoA 6-desaturase (Delta-6 desaturase): FADS2.
- 8,11,14-Eicosatrienoyl-CoA => Arachidonyl-CoA. 8,11,14-Eicosatrienoyl-CoA + 2 Ferrocytochrome b5 + Oxygen + 2 H+ <=> Arachidonyl-CoA + 2 Ferricytochrome b5 + 2 H2O (R11059, EC 1.14.19.44). Catalysed by acyl-CoA (8-3)-desaturase (Delta-5 desaturase): FADS1.
- Malonate => Malonyl-CoA. ATP + Malonate + CoA <=> AMP + Diphosphate + Malonyl-CoA (R12300, EC 6.2.1.76, 6.2.1.-). Catalysed by malonyl-CoA/methylmalonyl-CoA synthetase: ACSF3 (118720679).

Other genes on the map
- ELOVL2 (118723603): elongation of very long chain fatty acids protein 2 [K10205; EC 2.3.1.199]
- ELOVL5 (118705204): elongation of very long chain fatty acids protein 5 isoform X1 [K10244; EC 2.3.1.199]
- ELOVL1 (118724084): elongation of very long chain fatty acids protein 1 [K10247; EC 2.3.1.199]
- ELOVL3 (118718922): elongation of very long chain fatty acids protein 3 isoform X1 [K10248; EC 2.3.1.199]
- ELOVL4 (118705051): elongation of very long chain fatty acids protein 4 [K10249; EC 2.3.1.199]
- ELOVL7 (118703074): elongation of very long chain fatty acids protein 7 isoform X1 [K10250; EC 2.3.1.199]
- HSD17B8 (118705664): estradiol 17-beta-dehydrogenase 8 isoform X1 [K13370; EC 1.1.1.62, 1.1.1.239]

Name of this pathway: Fatty acid metabolism - Pipistrellus kuhlii (Kuhl's pipistrelle)
KEGG pathway pkl01212

Modules complete in this genome
- beta-Oxidation, acyl-CoA synthesis (M00086)
- Fatty acid elongation in endoplasmic reticulum (M00415)
- Fatty acid biosynthesis, initiation (M00082)
- Fatty acid biosynthesis, elongation (M00083)
- Fatty acid elongation in mitochondria (M00085)
- beta-Oxidation (M00087)
- beta-Oxidation, peroxisome, VLCFA (M00861)
- Fatty acid biosynthesis in mitochondria, animals (M00873)
